# Metabolic pathways - Lucilia cuprina (Australian sheep blowfly) (part 8 of 9)
KEGG pathway lcq01100
Organism: Lucilia cuprina (Australian sheep blowfly) (Eukaryotes > Animals > Insects > Diptera)
The steps and any description are KEGG's general ones. This genome's genes are matched to them by orthology.
Only part of this genome's gene assignments is listed here.

Further reactions
* 5-Hydroxy-N-formylkynurenine <=> 5-Hydroxykynurenine. 5-Hydroxy-N-formylkynurenine + H2O <=> 5-Hydroxykynurenine + Formate (R04911, EC 3.5.1.9). Catalysed by arylformamidase: 111677541.
* L-Noradrenaline <=> 3,4-Dihydroxymandelaldehyde. L-Noradrenaline + H2O + Oxygen <=> 3,4-Dihydroxymandelaldehyde + Ammonia + Hydrogen peroxide (R02532, EC 1.4.3.4). Catalysed by monoamine oxidase: shps.
* 3,4-Dihydroxymandelaldehyde <=> L-Adrenaline. L-Adrenaline + H2O + Oxygen <=> 3,4-Dihydroxymandelaldehyde + Methylamine + Hydrogen peroxide (R02919, EC 1.4.3.4). Catalysed by monoamine oxidase: shps.
* L-Metanephrine <=> 3-Methoxy-4-hydroxyphenylglycolaldehyde. L-Metanephrine + H2O + Oxygen <=> 3-Methoxy-4-hydroxyphenylglycolaldehyde + Hydrogen peroxide + Methylamine (R04894, EC 1.4.3.4). Catalysed by monoamine oxidase: shps.
* 3-Methoxy-4-hydroxyphenylglycolaldehyde <=> 3-Methoxy-4-hydroxymandelate. 3-Methoxy-4-hydroxyphenylglycolaldehyde + NAD+ + H2O <=> 3-Methoxy-4-hydroxymandelate + NADH + H+ (R04891, EC 1.2.1.5). Catalysed by aldehyde dehydrogenase (NAD(P)+): Aldh-III.
* 3-Methoxy-4-hydroxyphenylglycolaldehyde <=> 3-Methoxy-4-hydroxymandelate. 3-Methoxy-4-hydroxyphenylglycolaldehyde + NADP+ + H2O <=> 3-Methoxy-4-hydroxymandelate + NADPH + H+ (R04892, EC 1.2.1.5). Catalysed by aldehyde dehydrogenase (NAD(P)+): Aldh-III.
* 3,4-Dihydroxymandelaldehyde <=> 3,4-Dihydroxyphenylethyleneglycol. 3,4-Dihydroxyphenylethyleneglycol + NAD+ <=> 3,4-Dihydroxymandelaldehyde + NADH + H+ (R04880, EC 1.1.1.1). Catalysed by S-(hydroxymethyl)glutathione dehydrogenase / alcohol dehydrogenase: Fdh.
* 3,4-Dihydroxymandelaldehyde <=> 3,4-Dihydroxymandelate. 3,4-Dihydroxymandelaldehyde + NAD+ + H2O <=> 3,4-Dihydroxymandelate + NADH + H+ (R04882, EC 1.2.1.5). Catalysed by aldehyde dehydrogenase (NAD(P)+): Aldh-III.
* 3,4-Dihydroxymandelaldehyde <=> 3,4-Dihydroxymandelate. 3,4-Dihydroxymandelaldehyde + NADP+ + H2O <=> 3,4-Dihydroxymandelate + NADPH + H+ (R04883, EC 1.2.1.5). Catalysed by aldehyde dehydrogenase (NAD(P)+): Aldh-III.
* L-Normetanephrine <=> 3-Methoxy-4-hydroxyphenylglycolaldehyde. L-Normetanephrine + H2O + Oxygen <=> 3-Methoxy-4-hydroxyphenylglycolaldehyde + Ammonia + Hydrogen peroxide (R04893, EC 1.4.3.4). Catalysed by monoamine oxidase: shps.
* L-Glutamate 5-semialdehyde <=> L-Glutamate. L-Glutamate 5-semialdehyde + NAD+ + H2O <=> L-Glutamate + NADH + H+ (R00245, EC 1.2.1.88). Catalysed by 1-pyrroline-5-carboxylate dehydrogenase: 111674581, P5CDh2, P5CDh1.
* 3'-Phosphoadenylyl sulfate <=> Adenylyl sulfate. 3'-Phosphoadenylyl sulfate + H2O <=> Adenylyl sulfate + Orthophosphate (R00508, EC 3.1.3.7). Catalysed by 3'(2'), 5'-bisphosphate nucleotidase: 111690771; Golgi-resident PAP phosphatase: 111675326.
* D-Galactose <=> Galactitol. D-Galactose + NADH + H+ <=> Galactitol + NAD+ (R01093, EC 1.1.1.21). Catalysed by aldehyde reductase: 111676631, 111676645, 111676646, 111682668, 111685343.
* D-Galactose <=> Galactitol. D-Galactose + NADPH + H+ <=> Galactitol + NADP+ (R01095, EC 1.1.1.21). Catalysed by aldehyde reductase: 111676631, 111676645, 111676646, 111682668, 111685343.
* Lactose <=> alpha-D-Glucose + D-Galactose. Lactose + H2O <=> alpha-D-Glucose + D-Galactose (R01678, EC 3.2.1.23). Catalysed by beta-galactosidase: 111675028, 111675032, 111675449.
* 1-Alkyl-2-acylglycerol <=> 1-Alkyl-2-acylglycerophosphoethanolamine. CDP-ethanolamine + 1-Alkyl-2-acylglycerol <=> CMP + 1-Alkyl-2-acylglycerophosphoethanolamine (R06364, EC 2.7.8.1). Catalysed by ethanolaminephosphotransferase: 111684181, 111686409; choline/ethanolamine phosphotransferase: bbc.
* sn-Glycerol 3-phosphate <=> Glycerone phosphate. sn-Glycerol 3-phosphate + NAD+ <=> Glycerone phosphate + NADH + H+ (R00842, EC 1.1.1.8). Catalysed by glycerol-3-phosphate dehydrogenase (NAD+): 111683293, Gpdh1 (111690481).
* sn-Glycerol 3-phosphate <=> Glycerol. ATP + Glycerol <=> ADP + sn-Glycerol 3-phosphate (R00847, EC 2.7.1.30). Catalysed by glycerol kinase: Gk2 (111675046), mri (111676155), 111687793, Gk1 (111690626).
* sn-Glycerol 3-phosphate <=> Glycerone phosphate. sn-Glycerol 3-phosphate + FAD <=> Glycerone phosphate + FADH2 (R00848, EC 1.1.5.3). Catalysed by glycerol-3-phosphate dehydrogenase: Gpo1 (111677992).
* Acylglycerone phosphate <=> O-Alkylglycerone phosphate. Acylglycerone phosphate + Long-chain alcohol <=> O-Alkylglycerone phosphate + Long-chain acid anion (R04311, EC 2.5.1.26). Catalysed by alkyldihydroxyacetonephosphate synthase: Agps (111686022).
* 1-Alkyl-2-acetyl-sn-glycerol <=> 2-Acetyl-1-alkyl-sn-glycero-3-phosphocholine. CDP-choline + 1-Alkyl-2-acetyl-sn-glycerol <=> CMP + 2-Acetyl-1-alkyl-sn-glycero-3-phosphocholine (R04321, EC 2.7.8.2). Catalysed by choline/ethanolamine phosphotransferase: bbc.
* 2-Acetyl-1-alkyl-sn-glycero-3-phosphocholine <=> 1-Organyl-2-lyso-sn-glycero-3-phosphocholine. Acetyl-CoA + 1-Organyl-2-lyso-sn-glycero-3-phosphocholine <=> CoA + 2-Acetyl-1-alkyl-sn-glycero-3-phosphocholine (R03437, EC 2.3.1.67). Catalysed by lysophosphatidylcholine acyltransferase / lyso-PAF acetyltransferase: LPCAT (111678611).
* 1-Organyl-2-lyso-sn-glycero-3-phosphocholine <=> 1-Radyl-2-acyl-sn-glycero-3-phosphocholine. Acyl-CoA + 1-Organyl-2-lyso-sn-glycero-3-phosphocholine <=> CoA + 1-Radyl-2-acyl-sn-glycero-3-phosphocholine (R03438, EC 2.3.1.23). Catalysed by lysophosphatidylcholine acyltransferase / lyso-PAF acetyltransferase: LPCAT.
* 1-Organyl-2-lyso-sn-glycero-3-phosphocholine <=> 1-Radyl-2-acyl-sn-glycero-3-phosphocholine. 1-Radyl-2-acyl-sn-glycero-3-phosphocholine + H2O <=> 1-Organyl-2-lyso-sn-glycero-3-phosphocholine + Carboxylate (R07387, EC 3.1.1.4). Catalysed by secretory phospholipase A2: GIIIspla2, sPLA2, 111684729, 111685664, GXIVsPLA2; calcium-independent phospholipase A2: iPLA2-VIA.
* 2-Acetyl-1-alkyl-sn-glycero-3-phosphocholine <=> 1-Organyl-2-lyso-sn-glycero-3-phosphocholine. 2-Acetyl-1-alkyl-sn-glycero-3-phosphocholine + H2O <=> 1-Organyl-2-lyso-sn-glycero-3-phosphocholine + Acetate (R04452, EC 3.1.1.47). Catalysed by platelet-activating factor acetylhydrolase IB subunit alpha: Lis-1 (111681502); platelet-activating factor acetylhydrolase IB subunit beta/gamma: Paf-AHalpha (111674970).
* 1,2-Diacyl-sn-glycerol <=> Phosphatidate. ATP + 1,2-Diacyl-sn-glycerol <=> ADP + Phosphatidate (R02240, EC 2.7.1.107). Catalysed by diacylglycerol kinase (ATP): 111675522, 111678277, Dgk (111687262), rdgA (111687405), Dgkepsilon (111689265).
* N-Acetyl-D-glucosamine 6-phosphate <=> D-Glucosamine 6-phosphate. N-Acetyl-D-glucosamine 6-phosphate + H2O <=> D-Glucosamine 6-phosphate + Acetate (R02059, EC 3.5.1.25). Catalysed by N-acetylglucosamine-6-phosphate deacetylase: 111683601.
* cis-4-Hydroxy-D-proline <=> 1-Pyrroline-4-hydroxy-2-carboxylate. cis-4-Hydroxy-D-proline + Oxygen <=> 1-Pyrroline-4-hydroxy-2-carboxylate + Hydrogen peroxide (R04221, EC 1.4.3.3). Catalysed by D-amino-acid oxidase: Daao2.
* 3-(Methylthio)propanoate <=> 1,2-Dihydroxy-5-(methylthio)pent-1-en-3-one. 1,2-Dihydroxy-5-(methylthio)pent-1-en-3-one + Oxygen <=> 3-(Methylthio)propanoate + Formate + CO (R07363, EC 1.13.11.53). Catalysed by 1,2-dihydroxy-3-keto-5-methylthiopentene dioxygenase: Adi1.
* Phytic acid <=> 1-Diphosinositol pentakisphosphate. ATP + Phytic acid <=> ADP + 1-Diphosinositol pentakisphosphate (R05799, EC 2.7.4.24). Catalysed by inositol-hexakisphosphate/diphosphoinositol-pentakisphosphate 1-kinase: l(1)G0196 (111683286).
* 1-Diphosinositol pentakisphosphate <=> 1D-myo-Inositol 1,5-bis(diphosphate) 2,3,4,6-tetrakisphosphate. ATP + 1-Diphosinositol pentakisphosphate <=> ADP + 1D-myo-Inositol 1,5-bis(diphosphate) 2,3,4,6-tetrakisphosphate (R10548, EC 2.7.4.21). Catalysed by inositol-hexakisphosphate 5-kinase: Ip6k (111684638).
* Phytic acid <=> 5-PP-InsP5. ATP + Phytic acid <=> ADP + 5-PP-InsP5 (R09087, EC 2.7.4.21). Catalysed by inositol-hexakisphosphate 5-kinase: Ip6k.
* 5-PP-InsP5 <=> 1D-myo-Inositol 1,5-bis(diphosphate) 2,3,4,6-tetrakisphosphate. ATP + 5-PP-InsP5 <=> ADP + 1D-myo-Inositol 1,5-bis(diphosphate) 2,3,4,6-tetrakisphosphate (R08964, EC 2.7.4.24). Catalysed by inositol-hexakisphosphate/diphosphoinositol-pentakisphosphate 1-kinase: l(1)G0196.
* 1-Acylglycerol <=> 1-Acyl-sn-glycerol 3-phosphate. ATP + 1-Acylglycerol <=> ADP + 1-Acyl-sn-glycerol 3-phosphate (R02757, EC 2.7.1.94). Catalysed by acylglycerol kinase: 111688671.
* 1-Acylglycerol <=> 1,2-Diacyl-sn-glycerol. Acyl-CoA + 1-Acylglycerol <=> CoA + 1,2-Diacyl-sn-glycerol (R03755, EC 2.3.1.22). Catalysed by 2-acylglycerol O-acyltransferase 2: 111679543.
* 1-Acylglycerol <=> 1,2-Diacyl-sn-glycerol. 2,3-Dehydroacyl-CoA + 1-Acylglycerol <=> CoA + 1,2-Diacyl-sn-glycerol (R03756, EC 2.3.1.22). Catalysed by 2-acylglycerol O-acyltransferase 2: 111679543.
* Globotriaosylceramide <=> Globoside. H2O + Globoside <=> N-Acetyl-D-galactosamine + Globotriaosylceramide (R05963, EC 3.2.1.52). Catalysed by hexosaminidase: Hexo2, Hexo1, 111683844.
* Globoside <=> IV4-alpha-Gal-Gb4Cer. UDP-D-galactose + Globoside <=> UDP + IV4-alpha-Gal-Gb4Cer (R11376, EC 2.4.1.228). Catalysed by lactosylceramide 4-alpha-galactosyltransferase: 111687695.
* NORint <=> NOR2 antigen. UDP-D-galactose + NORint <=> UDP + NOR2 antigen (R11377, EC 2.4.1.228). Catalysed by lactosylceramide 4-alpha-galactosyltransferase: 111687695.
* GM2 <=> GM1. GM1 + H2O <=> GM2 + D-Galactose (R06010, EC 3.2.1.23). Catalysed by beta-galactosidase: 111675028, 111675032, 111675449.
* GM3 <=> GM2. GM2 + H2O <=> GM3 + N-Acetyl-D-galactosamine (R06004, EC 3.2.1.52). Catalysed by hexosaminidase: Hexo2, Hexo1, 111683844.
* Phosphatidylethanolamine <=> Phosphatidate. Phosphatidylethanolamine + H2O <=> Ethanolamine + Phosphatidate (R02051, EC 3.1.4.4). Catalysed by phospholipase D1/2: Pld; phospholipase D3/4: 111675002.
* CDP-diacylglycerol <=> Phosphatidylglycerophosphate. CDP-diacylglycerol + sn-Glycerol 3-phosphate <=> CMP + Phosphatidylglycerophosphate (R01801, EC 2.7.8.5). Catalysed by CDP-diacylglycerol---glycerol-3-phosphate 3-phosphatidyltransferase: PGS1 (111680405).
* CDP-diacylglycerol + Phosphatidylglycerol <=> Cardiolipin. Phosphatidylglycerol + CDP-diacylglycerol <=> Cardiolipin + CMP (R02030, EC 2.7.8.41). Catalysed by cardiolipin synthase (CMP-forming): CLS (111676074).
* D-Glucose 6-phosphate <=> D-Glucose. ATP + D-Glucose <=> ADP + D-Glucose 6-phosphate (R00299, EC 2.7.1.1). Catalysed by hexokinase: Hex-A, 111675221, 111690199, 111690239.
* D-Glucose 6-phosphate <=> D-Glucose. D-Glucose 6-phosphate + H2O <=> D-Glucose + Orthophosphate (R00303, EC 3.1.3.9). Catalysed by glucose-6-phosphatase: G6P.
* D-Glucose 6-phosphate <=> D-Fructose 6-phosphate (R00771, EC 5.3.1.9). Catalysed by glucose-6-phosphate isomerase: Pgi.
* D-Glucose 6-phosphate <=> 1D-myo-Inositol 3-phosphate (R07324, EC 5.5.1.4). Catalysed by myo-inositol-1-phosphate synthase: Inos (111677637).
* D-Ornithine <=> 5-Amino-2-oxopentanoic acid. D-Ornithine + H2O + Oxygen <=> 5-Amino-2-oxopentanoic acid + Ammonia + Hydrogen peroxide (R02457, EC 1.4.3.3). Catalysed by D-amino-acid oxidase: Daao2.
* Lactosylceramide <=> Glucosylceramide. Lactosylceramide + H2O <=> Glucosylceramide + D-Galactose (R03355, EC 3.2.1.23). Catalysed by beta-galactosidase: 111675028, 111675032, 111675449.
* Lactosylceramide sulfate <=> Gangliotriaosylceramide-II3 sulfate. Gangliotriaosylceramide-II3 sulfate + H2O <=> Lactosylceramide sulfate + N-Acetyl-D-galactosamine (R12963, EC 3.2.1.52). Catalysed by hexosaminidase: Hexo2, Hexo1, 111683844.
* Glutathione <=> Cys-Gly. Glutathione + H2O <=> Cys-Gly + L-Glutamate (R00494, EC 3.4.19.13). Catalysed by gamma-glutamyltranspeptidase / glutathione hydrolase / leukotriene-C4 hydrolase: 111678912, 111678920, 111685986.
* Cys-Gly <=> Glycine + L-Cysteine. Cys-Gly + H2O <=> L-Cysteine + Glycine (R00899, EC 3.4.11.1, 3.4.11.2). Catalysed by leucyl aminopeptidase: Dip-B (111689725); aminopeptidase N: 111676050, 111676062, superdeath (111676436), 111687913; cytosol aminopeptidase: 111680740, 111685964, 111685965.
* Glutathione <=> (5-L-Glutamyl)-L-amino acid. Glutathione + L-Amino acid <=> Cys-Gly + (5-L-Glutamyl)-L-amino acid (R01262, EC 2.3.2.2). Catalysed by gamma-glutamyltranspeptidase / glutathione hydrolase / leukotriene-C4 hydrolase: 111678912, 111678920, 111685986.
* (5-L-Glutamyl)-L-amino acid <=> 5-Oxoproline. (5-L-Glutamyl)-L-amino acid <=> 5-Oxoproline + L-Amino acid (R03749, EC 4.3.2.9). Catalysed by gamma-glutamylcyclotransferase: 111675218, 111675233.
* Glutathione <=> R-S-Glutathione. RX + Glutathione <=> Halide + R-S-Glutathione (R03522, EC 2.5.1.18). Catalysed by glutathione S-transferase: 111675377, 111675388, 111675398, 111675726, GstE14 (111677219), 111677826, 111677828, GstT1 (111678318), GstE11 (111679913), GstE13 (111680564), GstE12 (111681923), 111682632, GstO1 (111683319), 111684336, 111684343, GstT4 (111688574), GstD11 (111690767), 111690774, 111690776, 111690777; prostaglandin-H2 D-isomerase / glutathione transferase: GstS1 (111687996).
* R-S-Glutathione <=> R-S-Cysteinylglycine. R-S-Glutathione + H2O <=> R-S-Cysteinylglycine + L-Glutamate (R03916, EC 2.3.2.2). Catalysed by gamma-glutamyltranspeptidase / glutathione hydrolase / leukotriene-C4 hydrolase: 111678912, 111678920, 111685986.
* R-S-Cysteinylglycine <=> S-Substituted L-cysteine. R-S-Cysteinylglycine + H2O <=> S-Substituted L-cysteine + Glycine (R04951, EC 3.4.11.1, 3.4.11.2). Catalysed by leucyl aminopeptidase: Dip-B; aminopeptidase N: 111676050, 111676062, superdeath, 111687913; cytosol aminopeptidase: 111680740, 111685964, 111685965.
* Glutathione <=> 5-Oxoproline + Cys-Gly. Glutathione <=> Cys-Gly + 5-Oxoproline (R11861, EC 4.3.2.7). Catalysed by glutathione-specific gamma-glutamylcyclotransferase: 111677700, 111690974.
* Glutathione disulfide <=> Glutathione. Hydrogen peroxide + 2 Glutathione <=> Glutathione disulfide + 2 H2O (R00274, EC 1.11.1.9). Catalysed by glutathione peroxidase: Gtpx (111676603).
* Glutathione disulfide <=> Glutathione. 2 Glutathione + ROOH <=> Glutathione disulfide + H2O + ROH (R12578, EC 1.11.1.27). Catalysed by peroxiredoxin 6: Prx6a.
* Paragloboside <=> IV4Gala-nLc4-Cer. UDP-D-galactose + Paragloboside <=> UDP + IV4Gala-nLc4-Cer (R11375, EC 2.4.1.228). Catalysed by lactosylceramide 4-alpha-galactosyltransferase: 111687695.
* Peptide <=> L-Proline. Peptide + H2O <=> L-Proline + Peptide (R00135, EC 3.4.11.5). Catalysed by cytosol aminopeptidase: 111680740, 111685964, 111685965.
* Pyridoxal <=> Pyridoxal phosphate. Pyridoxal phosphate + H2O <=> Pyridoxal + Orthophosphate (R00173, EC 3.1.3.74). Catalysed by pyridoxal phosphate phosphatase PHOSPHO2: 111688580.
* L-Asparagine <=> L-Aspartate. L-Asparagine + H2O <=> L-Aspartate + Ammonia (R00485, EC 3.5.1.1). Catalysed by L-asparaginase / beta-aspartyl-peptidase: 111679294, 111684123.
* L-Asparagine <=> L-Aspartate. ATP + L-Aspartate + L-Glutamine + H2O <=> AMP + Diphosphate + L-Asparagine + L-Glutamate (R00578, EC 6.3.5.4). Catalysed by asparagine synthase (glutamine-hydrolysing): AsnS (111675612), 111675614.
* IDP <=> IMP. IDP + H2O <=> IMP + Orthophosphate (R00961, EC 3.6.1.6). Catalysed by ectonucleoside triphosphate diphosphohydrolase 5/6: NTPase; soluble calcium-activated nucleotidase 1: 111678516.
* ITP <=> IMP. ITP + H2O <=> IMP + Diphosphate (R00720, EC 3.6.1.66). Catalysed by XTP/dITP diphosphohydrolase: 111684039.
* ITP <=> IDP. ATP + IDP <=> ADP + ITP (R00722, EC 2.7.4.6). Catalysed by nucleoside-diphosphate kinase: nmdyn-D7, 111679863, nmdyn-D6, awd.
* Ethanol <=> Acetaldehyde. Ethanol + NADP+ <=> Acetaldehyde + NADPH + H+ (R00746, EC 1.1.1.2). Catalysed by alcohol dehydrogenase (NADP+): 111689702.
* Ethanol <=> Acetaldehyde. Ethanol + NAD+ <=> Acetaldehyde + NADH + H+ (R00754, EC 1.1.1.1). Catalysed by S-(hydroxymethyl)glutathione dehydrogenase / alcohol dehydrogenase: Fdh.
* D-Sorbitol <=> D-Fructose. D-Sorbitol + NAD+ <=> D-Fructose + NADH + H+ (R00875, EC 1.1.1.14). Catalysed by L-iditol 2-dehydrogenase: Sodh1.
* P1,P4-Bis(5'-uridyl) tetraphosphate <=> UTP. P1,P4-Bis(5'-uridyl) tetraphosphate + H2O <=> UTP + UMP (R00969, EC 3.6.1.17). Catalysed by bis(5'-nucleosidyl)-tetraphosphatase: Apf.
* Dolichyl phosphate D-mannose <=> GDP-mannose + Dolichyl phosphate. GDP-mannose + Dolichyl phosphate <=> GDP + Dolichyl phosphate D-mannose (R01009, EC 2.4.1.83). Catalysed by dolichol-phosphate mannosyltransferase: Dpm1 (111686415); dolichol phosphate-mannose biosynthesis regulatory protein: Dpm2; dolichol-phosphate mannosyltransferase subunit 3: Dpm3 (111675676).
* D-Ribose <=> D-Ribose 5-phosphate. ATP + D-Ribose <=> ADP + D-Ribose 5-phosphate (R01051, EC 2.7.1.15). Catalysed by ribokinase: 111677173.
* ADP-ribose <=> D-Ribose 5-phosphate. ADP-ribose + H2O <=> AMP + D-Ribose 5-phosphate (R01054, EC 3.6.1.13). Catalysed by ADP-ribose diphosphatase: 111690709.
* Histamine <=> L-Histidine. L-Histidine <=> Histamine + CO2 (R01167, EC 4.1.1.22). Catalysed by histidine decarboxylase: Hdc (111674485).
* P1,P4-Bis(5'-guanosyl) tetraphosphate <=> GTP. P1,P4-Bis(5'-guanosyl) tetraphosphate + H2O <=> GTP + GMP (R01232, EC 3.6.1.17). Catalysed by bis(5'-nucleosidyl)-tetraphosphatase: Apf.
* 2-Oxosuccinamate <=> Oxaloacetate. 2-Oxosuccinamate + H2O <=> Oxaloacetate + Ammonia (R00348, EC 3.5.1.3). Catalysed by omega-amidase: 111675789, 111678863.
* Acyl-[acyl-carrier protein] <=> trans-2,3-Dehydroacyl-[acyl-carrier protein]. Acyl-[acyl-carrier protein] + NADP+ <=> trans-2,3-Dehydroacyl-[acyl-carrier protein] + NADPH + H+ (R01404, EC 1.3.1.-). Catalysed by fatty acid synthase, animal type: FASN1, 111690930, FASN3; mitochondrial enoyl-[acyl-carrier protein] reductase / trans-2-enoyl-CoA reductase: 111680302, 111680313.
* D-Xylose <=> D-Xylonolactone. D-Xylose + NADP+ <=> D-Xylonolactone + NADPH + H+ (R01430, EC 1.1.1.179). Catalysed by dihydrodiol dehydrogenase / D-xylose 1-dehydrogenase (NADP): 111676409.
* D-Xylose <=> Xylitol. Xylitol + NADP+ <=> D-Xylose + NADPH + H+ (R01431, EC 1.1.1.21). Catalysed by aldehyde reductase: 111676631, 111676645, 111676646, 111682668, 111685343.
* Deoxycytidine <=> dCMP. dCMP + H2O <=> Deoxycytidine + Orthophosphate (R01664, EC 3.1.3.5, 3.1.3.89). Catalysed by 5'-nucleotidase: 111676944, Nt5b; 5'-deoxynucleotidase: 111689403; 5'-nucleotidase: 111678451.
* Deoxycytidine <=> dCMP. ATP + Deoxycytidine <=> ADP + dCMP (R01666, EC 2.7.1.145). Catalysed by deoxynucleoside kinase: 111680959.
* Pyridoxal <=> Pyridoxamine. Pyridoxamine + H2O + Oxygen <=> Pyridoxal + Ammonia + Hydrogen peroxide (R01710, EC 1.4.3.5). Catalysed by pyridoxamine 5'-phosphate oxidase: sgll.
* Pyridoxal <=> Pyridoxine. Pyridoxine + Oxygen <=> Pyridoxal + Hydrogen peroxide (R01711, EC 1.4.3.5). Catalysed by pyridoxamine 5'-phosphate oxidase: sgll.
* (R)-S-Lactoylglutathione <=> (R)-Lactate. (R)-S-Lactoylglutathione + H2O <=> Glutathione + (R)-Lactate (R01736, EC 3.1.2.6). Catalysed by hydroxyacylglutathione hydrolase: tzn (111689759).
* D-Sorbitol <=> alpha-D-Glucose. D-Sorbitol + NADP+ <=> alpha-D-Glucose + NADPH + H+ (R01787, EC 1.1.1.21). Catalysed by aldehyde reductase: 111676631, 111676645, 111676646, 111682668, 111685343.
* D-Glucosamine <=> D-Glucosamine 6-phosphate. ATP + D-Glucosamine <=> ADP + D-Glucosamine 6-phosphate (R01961, EC 2.7.1.1). Catalysed by hexokinase: Hex-A, 111675221, 111690199, 111690239.
* Imidazole-4-acetaldehyde <=> Imidazole-4-acetate. Imidazole-4-acetaldehyde + NAD+ + H2O <=> Imidazole-4-acetate + NADH + H+ (R04065, EC 1.2.1.3). Catalysed by aldehyde dehydrogenase (NAD+): Aldh, 111690156; aldehyde dehydrogenase family 7 member A1: Aldh7A1.
* N-Methylhistamine <=> Methylimidazole acetaldehyde. N-Methylhistamine + H2O + Oxygen <=> Methylimidazole acetaldehyde + Ammonia + Hydrogen peroxide (R04674, EC 1.4.3.4). Catalysed by monoamine oxidase: shps.
* Methylimidazole acetaldehyde <=> Methylimidazoleacetic acid. Methylimidazole acetaldehyde + NAD+ + H2O <=> Methylimidazoleacetic acid + NADH + H+ (R04996, EC 1.2.1.5). Catalysed by aldehyde dehydrogenase (NAD(P)+): Aldh-III.
* 5alpha-Pregnane-3,20-dione <=> Progesterone. 5alpha-Pregnane-3,20-dione + NADP+ <=> Progesterone + NADPH + H+ (R02208, EC 1.3.1.22). Catalysed by 3-oxo-5-alpha-steroid 4-dehydrogenase 3 / polyprenol reductase: 111686624.
* Arachidonate <=> Phosphatidylcholine. Phosphatidylcholine + H2O <=> 1-Acyl-sn-glycero-3-phosphocholine + Arachidonate (R01317, EC 3.1.1.4). Catalysed by secretory phospholipase A2: GIIIspla2, sPLA2, 111684729, 111685664, GXIVsPLA2; calcium-independent phospholipase A2: iPLA2-VIA.
* Prostaglandin D2 <=> Prostaglandin H2. Prostaglandin H2 <=> Prostaglandin D2 (R02266, EC 5.3.99.2). Catalysed by prostaglandin-H2 D-isomerase / glutathione transferase: GstS1.
* Nicotinamide-beta-riboside <=> Nicotinamide. Nicotinamide-beta-riboside + Orthophosphate <=> Nicotinamide + alpha-D-Ribose 1-phosphate (R02294, EC 2.4.2.1). Catalysed by purine-nucleoside phosphorylase: 111675841.
* Nicotinamide-beta-riboside <=> Nicotinamide D-ribonucleotide. Nicotinamide D-ribonucleotide + H2O <=> Nicotinamide-beta-riboside + Orthophosphate (R02323, EC 3.1.3.5). Catalysed by 5'-nucleotidase: 111676944, Nt5b; 5'-nucleotidase: 111678451.
* Nicotinamide D-ribonucleotide <=> NAD+. ATP + Nicotinamide D-ribonucleotide <=> Diphosphate + NAD+ (R00137, EC 2.7.7.1, 2.7.7.18). Catalysed by nicotinamide mononucleotide adenylyltransferase: Nmnat.
* Bilirubin <=> Bilirubin beta-diglucuronide. 2 UDP-glucuronate + Bilirubin <=> 2 UDP + Bilirubin beta-diglucuronide (R02389, EC 2.4.1.17). Catalysed by glucuronosyltransferase: 111675818, Ugt301D1, 111678366, Ugt316A1, 111680176, 111680424, 111680425, Ugt317A1, Ugt307A1, 111682276, 111683716, Ugt36A1.
* Bilirubin <=> Biliverdin. Bilirubin + NAD+ <=> Biliverdin + NADH + H+ (R02391, EC 1.3.1.24). Catalysed by biliverdin reductase / flavin reductase: 111676095.
* Bilirubin <=> Biliverdin. Bilirubin + NADP+ <=> Biliverdin + NADPH + H+ (R02393, EC 1.3.1.24). Catalysed by biliverdin reductase / flavin reductase: 111676095.
* Cysteamine <=> Hypotaurine. Cysteamine + Oxygen <=> Hypotaurine (R02467, EC 1.13.11.19). Catalysed by cysteamine dioxygenase: 111678517.
* Deoxycytidine <=> Deoxyuridine. Deoxycytidine + H2O <=> Deoxyuridine + Ammonia (R02485, EC 3.5.4.5). Catalysed by cytidine deaminase: 111674550, 111688879.
* Deoxyuridine <=> dUMP. ATP + Deoxyuridine <=> ADP + dUMP (R02099, EC 2.7.1.145). Catalysed by deoxynucleoside kinase: 111680959.
* Deoxyuridine <=> dUMP. dUMP + H2O <=> Deoxyuridine + Orthophosphate (R02102, EC 3.1.3.5, 3.1.3.89). Catalysed by 5'-nucleotidase: 111676944, Nt5b; 5'-deoxynucleotidase: 111689403; 5'-nucleotidase: 111678451.
* Deoxyuridine <=> Uracil. Deoxyuridine + Orthophosphate <=> Uracil + 2-Deoxy-D-ribose 1-phosphate (R02484, EC 2.4.2.3, 2.4.2.1). Catalysed by uridine phosphorylase: 111686057, 111686186; purine-nucleoside phosphorylase: 111675841.
* Cinnamoyl-CoA <=> trans-Cinnamate. ATP + trans-Cinnamate + CoA <=> AMP + Diphosphate + Cinnamoyl-CoA (R02255, EC 6.2.1.12). Catalysed by 4-coumarate--CoA ligase: 111676175, 111678252, 111686877.
* (R)-Lactaldehyde <=> Methylglyoxal. (R)-Lactaldehyde + NAD+ <=> Methylglyoxal + NADH + H+ (R02527, EC 1.1.1.79). Catalysed by glyoxylate/hydroxypyruvate reductase: 111682689.
* (R)-S-Lactoylglutathione <=> Methylglyoxal. (R)-S-Lactoylglutathione <=> Glutathione + Methylglyoxal (R02530, EC 4.4.1.5). Catalysed by lactoylglutathione lyase: Glo1 (111688940).
* Prostaglandin E2 <=> Prostaglandin H2. Prostaglandin H2 <=> Prostaglandin E2 (R02265, EC 5.3.99.3). Catalysed by microsomal prostaglandin-E synthase 2: Su(P) (111683494); cytosolic prostaglandin-E synthase: p23 (111678018).
* N-Trimethyl-2-aminoethylphosphonate <=> CMP-N-trimethyl-2-aminoethylphosphonate. CTP + N-Trimethyl-2-aminoethylphosphonate <=> Diphosphate + CMP-N-trimethyl-2-aminoethylphosphonate (R02590, EC 2.7.7.15). Catalysed by choline-phosphate cytidylyltransferase: Pcyt2.
* CMP-N-trimethyl-2-aminoethylphosphonate <=> Diacylglyceryl-N-trimethyl-2-aminoethylphosphonate. CMP-N-trimethyl-2-aminoethylphosphonate + 1,2-Diacyl-sn-glycerol <=> CMP + Diacylglyceryl-N-trimethyl-2-aminoethylphosphonate (R04922, EC 2.7.8.2). Catalysed by choline/ethanolamine phosphotransferase: bbc.
* beta-D-Fructose 6-phosphate <=> alpha-D-Glucose 6-phosphate. alpha-D-Glucose 6-phosphate <=> beta-D-Fructose 6-phosphate (R02740, EC 5.3.1.9). Catalysed by glucose-6-phosphate isomerase: Pgi.
* 2-Deoxy-D-ribose 5-phosphate <=> D-Glyceraldehyde 3-phosphate. 2-Deoxy-D-ribose 5-phosphate <=> D-Glyceraldehyde 3-phosphate + Acetaldehyde (R01066, EC 4.1.2.4). Catalysed by deoxyribose-phosphate aldolase: Dera (111688974).
* 2-Deoxy-D-ribose 5-phosphate <=> Deoxyribose. 2-Deoxy-D-ribose 5-phosphate + ADP <=> Deoxyribose + ATP (R02750, EC 2.7.1.15). Catalysed by ribokinase: 111677173.
* P1,P4-Bis(5'-xanthosyl) tetraphosphate <=> XTP. P1,P4-Bis(5'-xanthosyl) tetraphosphate + H2O <=> XTP + Xanthosine 5'-phosphate (R02805, EC 3.6.1.17). Catalysed by bis(5'-nucleosidyl)-tetraphosphatase: Apf.
* XTP <=> Xanthosine 5'-phosphate. XTP + H2O <=> Xanthosine 5'-phosphate + Diphosphate (R02720, EC 3.6.1.66). Catalysed by XTP/dITP diphosphohydrolase: 111684039.
* 5-Hydroxyindoleacetaldehyde <=> Serotonin. Serotonin + H2O + Oxygen <=> 5-Hydroxyindoleacetaldehyde + Ammonia + Hydrogen peroxide (R02908, EC 1.4.3.4). Catalysed by monoamine oxidase: shps.
* Pantetheine <=> Pantetheine 4'-phosphate. ATP + Pantetheine <=> ADP + Pantetheine 4'-phosphate (R02971, EC 2.7.1.33). Catalysed by type II pantothenate kinase: 111685296, fbl.
* Leukotriene B4 <=> Leukotriene A4. Leukotriene A4 + H2O <=> Leukotriene B4 (R03057, EC 3.3.2.6). Catalysed by leukotriene-A4 hydrolase: 111674973.
* 3-Mercaptolactate <=> Mercaptopyruvate. 3-Mercaptolactate + NAD+ <=> Mercaptopyruvate + NADH + H+ (R03104, EC 1.1.1.27). Catalysed by L-lactate dehydrogenase: 111676675.
* 4-Trimethylammoniobutanal <=> 4-Trimethylammoniobutanoate. 4-Trimethylammoniobutanal + NAD+ + H2O <=> 4-Trimethylammoniobutanoate + NADH + H+ (R03283, EC 1.2.1.3). Catalysed by aldehyde dehydrogenase (NAD+): Aldh, 111690156; aldehyde dehydrogenase family 7 member A1: Aldh7A1.
* 4-Trimethylammoniobutanoate <=> Carnitine. 4-Trimethylammoniobutanoate + 2-Oxoglutarate + Oxygen <=> Carnitine + Succinate + CO2 (R02397, EC 1.14.11.1). Catalysed by gamma-butyrobetaine dioxygenase: Tmlh (111680683), 111682797, 111686389, 111690369.
* Pseudouridine <=> Pseudouridine 5'-phosphate. ATP + Pseudouridine <=> ADP + Pseudouridine 5'-phosphate (R03315, EC 2.7.1.83). Catalysed by pseudouridylate synthase / pseudouridine kinase: 111682985.
* Protein lysine <=> Procollagen 5-hydroxy-L-lysine. Protein lysine + 2-Oxoglutarate + Oxygen <=> Procollagen 5-hydroxy-L-lysine + Succinate + CO2 (R03376, EC 1.14.11.4). Catalysed by procollagen-lysine,2-oxoglutarate 5-dioxygenase, invertebrate: Plod (111675602).
* Procollagen 5-hydroxy-L-lysine <=> 5-(D-Galactosyloxy)-L-lysine-procollagen. UDP-alpha-D-galactose + Procollagen 5-hydroxy-L-lysine <=> UDP + 5-(D-Galactosyloxy)-L-lysine-procollagen (R03380, EC 2.4.1.50). Catalysed by collagen beta-1,O-galactosyltransferase: 111682701.
* L-Hydroxylysine <=> 5-Phosphooxy-L-lysine. GTP + L-Hydroxylysine <=> GDP + 5-Phosphooxy-L-lysine (R03378, EC 2.7.1.81). Catalysed by hydroxylysine kinase: 111679539.
* 1-(1-Alkenyl)-sn-glycero-3-phosphoethanolamine <=> sn-Glycero-3-phosphoethanolamine. 1-(1-Alkenyl)-sn-glycero-3-phosphoethanolamine + H2O <=> Aldehyde + sn-Glycero-3-phosphoethanolamine (R03415, EC 3.3.2.2). Catalysed by alkenylglycerophosphocholine hydrolase: 111690489.
* N6,N6,N6-Trimethyl-L-lysine <=> (3S)-3-Hydroxy-N6,N6,N6-trimethyl-L-lysine. N6,N6,N6-Trimethyl-L-lysine + 2-Oxoglutarate + Oxygen <=> (3S)-3-Hydroxy-N6,N6,N6-trimethyl-L-lysine + Succinate + CO2 (R03451, EC 1.14.11.8). Catalysed by trimethyllysine dioxygenase: 111682310.
* Phylloquinone <=> Vitamin K1 epoxide. Phylloquinone + Oxidized dithiothreitol + H2O <=> Vitamin K1 epoxide + Dithiothreitol (R03511, EC 1.17.4.4). Catalysed by vitamin-K-epoxide reductase (warfarin-sensitive): Vkor (111682432).
* Vitamin K1 epoxide <=> Phylloquinol. Gla protein + Vitamin K1 epoxide + H2O <=> Gla protein precursor + Phylloquinol + CO2 + Oxygen (R05144, EC 4.1.1.90). Catalysed by vitamin K-dependent gamma-carboxylase: 111686371.
* 2-Hydroxyglutarate <=> 2-Oxoglutarate. 2-Hydroxyglutarate + FAD <=> 2-Oxoglutarate + FADH2 (R03534, EC 1.1.99.2). Catalysed by 2-hydroxyglutarate dehydrogenase: L2HGDH (111679528).
* Carbamate <=> Carbamoyl phosphate. ATP + Carbamate <=> ADP + Carbamoyl phosphate (R01395, EC 6.3.5.5). Catalysed by carbamoyl-phosphate synthase / aspartate carbamoyltransferase / dihydroorotase: rudimentary.
* Hydrogen selenide <=> Selenophosphoric acid. ATP + Hydrogen selenide + H2O <=> AMP + Selenophosphoric acid + Orthophosphate (R03595, EC 2.7.9.3). Catalysed by selenide, water dikinase: Sps1 (111678527), Sps2 (111684226).
* Selenophosphoric acid <=> L-Selenocysteinyl-tRNA(Sec). O-Phosphoseryl-tRNA(Sec) + Selenophosphoric acid + H2O <=> L-Selenocysteinyl-tRNA(Sec) + 2 Orthophosphate (R08224, EC 2.9.1.2). Catalysed by O-phospho-L-seryl-tRNASec:L-selenocysteinyl-tRNA synthase: 111687683.
* Linoleate <=> Phosphatidylcholine. Phosphatidylcholine + H2O <=> 1-Acyl-sn-glycero-3-phosphocholine + Linoleate (R07064, EC 3.1.1.4). Catalysed by secretory phospholipase A2: GIIIspla2, sPLA2, 111684729, 111685664, GXIVsPLA2; calcium-independent phospholipase A2: iPLA2-VIA.
* Glutaminyl-tRNA <=> L-Glutamine. ATP + L-Glutamine + tRNA(Gln) <=> AMP + Diphosphate + Glutaminyl-tRNA (R03652, EC 6.1.1.18). Catalysed by glutaminyl-tRNA synthetase: GlnRS (111678402).
* L-Dopachrome <=> 5,6-Dihydroxyindole-2-carboxylate (R03673, EC 5.3.3.12). Catalysed by dopachrome tautomerase: 111677337.
* 5,6-Dihydroxyindole <=> Indole-5,6-quinone. 2 5,6-Dihydroxyindole + Oxygen <=> 2 Indole-5,6-quinone + 2 H2O (R04884, EC 1.14.18.1). Catalysed by tyrosinase: 111686529, 111687025.
* Aminoacetone <=> Methylglyoxal. Aminoacetone + H2O + Oxygen <=> Methylglyoxal + Ammonia + Hydrogen peroxide (R02529, EC 1.4.3.4). Catalysed by monoamine oxidase: shps.
